Cardiolipin Biosynthesis CL(22:5(4Z,7Z,10Z,13Z,16Z)/18:0/20:5(5Z,8Z,11Z,14Z,17Z)/20:4(5Z,8Z,11Z,14Z)) (SMP0695606)

Organism: Rattus norvegicus
Category: Metabolite Pathway / Metabolic

Summary:
Cardiolipin (CL) is an important component of the inner mitochondrial membrane where it constitutes about 20% of the total lipid composition. It is essential for the optimal function of numerous enzymes that are involved in mitochondrial energy metabolism (Wikipedia). Cardiolipin biosynthesis occurs mainly in the mitochondria, but there also exists an alternative synthesis route for CDP-diacylglycerol that takes place in the endoplasmic reticulum. This second route may supplement this pathway. All membrane-localized enzymes are coloured dark green in the image. First, dihydroxyacetone phosphate (or glycerone phosphate) from glycolysis is used by the cytosolic enzyme glycerol-3-phosphate dehydrogenase [NAD(+)] to synthesize sn-glycerol 3-phosphate. Second, the mitochondrial outer membrane enzyme glycerol-3-phosphate acyltransferase esterifies an acyl-group to the sn-1 position of sn-glycerol 3-phosphate to form 1-acyl-sn-glycerol 3-phosphate (lysophosphatidic acid or LPA). Third, the enzyme 1-acyl-sn-glycerol-3-phosphate acyltransferase converts LPA into phosphatidic acid (PA or 1,2-diacyl-sn-glycerol 3-phosphate) by esterifying an acyl-group to the sn-2 position of the glycerol backbone. PA is then transferred to the inner mitochondrial membrane to continue cardiolipin synthesis. Fourth, magnesium-dependent phosphatidate cytidylyltransferase catalyzes the conversion of PA into CDP-diacylglycerol. Fifth, CDP-diacylglycerol--glycerol-3-phosphate 3-phosphatidyltransferase synthesizes phosphatidylglycerophosphate (PGP). Sixth, phosphatidylglycerophosphatase and protein-tyrosine phosphatase dephosphorylates PGP to form phosphatidylglycerol (PG). Last, cardiolipin synthase catalyzes the synthesis of cardiolipin by transferring a phosphatidyl group from a second CDP-diacylglycerol to PG. It requires a divalent metal cation cofactor.

References:
PMID 15057822, PMID 22673903, PMID 15489334, PMID 15632090